SRR9222396.asm1 (Gibbons-Lab/2021_microbiome_course_data): Phenylalanine, tyrosine and tryptophan biosynthesis
Organism: an organism or community that the file does not name
5 reactions and 3 genes.
The model file names no subsystems; reactions are grouped by the subsystem or pathway that their identifiers have in BiGG, VMH, KEGG or MetaCyc, so a group may be only a fragment of its pathway.

- L-Arogenate + NAD+ → CO2 + H+ + NADH + L-Tyrosine in the cytosol. ARNO, encoded by k141_204_48.
- L-Arogenate → CO2 + H2O + L-Phenylalanine in the cytosol. L-Arogenate hydro-lyase (EC 4.2.1.51, 4.2.1.91), encoded by k141_204_41.
- 3-(4-Hydroxyphenyl)pyruvate + H+ ⇌ 4-Hydroxyphenylacetaldehyde + CO2 in the cytosol. C4HP, no gene assigned.
- NADP+ + Quinate ⇌ 3-Dehydroquinate + H+ + NADPH in the cytosol. Quinate dehydrogenase  NADP, encoded by k141_204_44.
- 3-Dehydroshikimate + H+ + NADH → NAD+ + Shikimate in the cytosol. SKDH_1, encoded by k141_204_44.

Genes: k141_204_48, k141_204_41, k141_204_44